Purine metabolism in Cereibacter sphaeroides
Subsystem of Rhodobacter sphaeroides 265 (YiannisVasilas/Project), a genome-scale metabolic model of Cereibacter sphaeroides. It holds 80 reactions and 93 genes.
The model file names no subsystems; reactions are grouped by the subsystem or pathway that their identifiers have in BiGG, VMH, KEGG or MetaCyc, so a group may be only a fragment of its pathway.

reaction | equation | compartment | EC | gene rule | PMID
pyruvate kinase | GDP + Phosphoenolpyruvate + H -> Pyruvate + GTP | cytosol | 2.7.1.40 | 129_35 or 103_5 or 110_6 | -
phosphoribosylamine--glycine ligase | ATP + Glycine + 5-Phosphoribosylamine <-> ADP + Orthophosphate + H + 5'-Phosphoribosylglycinamide | cytosol | 6.3.4.13 | 130_45 or 12_31 or 110_5 | -
phosphoribosylglycinamide formyltransferase | 10-Formyltetrahydrofolate + 5'-Phosphoribosylglycinamide <-> H + Tetrahydrofolate + 5'-Phosphoribosyl-N-formylglycinamide | cytosol | 2.1.2.2 | 12_31 or 12_32 or 68_1 or 110_5 | -
phosphoribosylaminoimidazolecarboxamide formyltransferase | 10-Formyltetrahydrofolate + 1-(5'-Phosphoribosyl)-5-amino-4-imidazolecarboxamide <-> Tetrahydrofolate + 1-(5'-Phosphoribosyl)-5-formamido-4-imidazolecarboxamide | cytosol | 3.5.4.10 | 105_4 or 41_11 or 127_16 | -
IMP cyclohydrolase | H2O + IMP <-> 1-(5'-Phosphoribosyl)-5-formamido-4-imidazolecarboxamide | cytosol | 3.5.4.10 | 105_4 or 41_11 or 127_16 | -
phosphoribosylformylglycinamidine (FGAM) synthetase | H2O + ATP + L-Glutamine + 5'-Phosphoribosyl-N-formylglycinamide <-> ADP + Orthophosphate + L-Glutamate + H + 2-(Formamido)-N1-(5'-phosphoribosyl)acetamidine | cytosol | 6.3.5.3 | 67_7 or 148_18 or 74_35 or 17_10 or 74_36 or 11_30 or 12_31 or 112_46 or 83_35 or 11_29 or 111_155 or 87_55 | -
amidophosphoribosyltransferase | Diphosphate + L-Glutamate + 5-Phosphoribosylamine <-> H2O + L-Glutamine + 5-Phospho-alpha-D-ribose1-diphosphate | cytosol | 2.4.2.14 | 111_222 or 118_21 | -
GMP synthase | H2O + ATP + L-Glutamine + Xanthosine5'-phosphate <-> Diphosphate + AMP + L-Glutamate + 2 H + GMP | cytosol | 6.3.5.2 | 88_38 or 17_10 or 111_106 or 133_58 or 132_52 or 110_33 or 86_13 or 41_18 | -
adenine phosphoribosyltransferase | Diphosphate + GMP <-> 5-Phospho-alpha-D-ribose1-diphosphate + Guanine | cytosol | 2.4.2.7 | 102_7 | -
adenine phosphoribosyltransferase | Diphosphate + AMP <-> 5-Phospho-alpha-D-ribose1-diphosphate + Adenine | cytosol | 2.4.2.7 | 102_7 | -
adenine phosphoribosyltransferase | Diphosphate + H + 1-(5'-Phosphoribosyl)-5-amino-4-imidazolecarboxamide <-> 5-Phospho-alpha-D-ribose1-diphosphate + 5-Amino-4-imidazolecarboxyamide | cytosol | 2.4.2.7 | 102_7 | -
hypoxanthine phosphoribosyltransferase | Diphosphate + IMP <-> 5-Phospho-alpha-D-ribose1-diphosphate + Hypoxanthine | cytosol | 2.4.2.8 | 128_46 or 73_58 | -
xanthine-guanine phosphoribosyltransferase | Diphosphate + Xanthosine5'-phosphate <-> 5-Phospho-alpha-D-ribose1-diphosphate + Xanthine | cytosol | 2.4.2.22 | 133_67 | -
xanthine dehydrogenase | H2O + NAD + Xanthine <-> NADH + H + Urate | cytosol | 1.17.1.4 | 68_38 or 130_9 or 137_9 or 112_67 or 112_68 or 112_69 or 112_26 or 110_95 or 130_8 or 137_10 | -
not defined | H2O + Oxygen + Urate <-> H2O2 + 5-Hydroxyisourate | cytosol | 1.7.3.3 | 125_4 | -
transthyretin-like protein | H2O + 5-Hydroxyisourate -> H + 5-Hydroxy-2-oxo-4-ureido-2,5-dihydro-1H-imidazole-5-carboxylate | cytosol | 3.5.2.17 | 115_3 or 125_3 or 137_13 | -
Urate oxidoreductase | NADH + H + 5-Hydroxyisourate -> H2O + NAD + Urate | cytosol | - | - | -
xanthine dehydrogenase | H2O + NAD + Hypoxanthine <-> NADH + H + Xanthine | cytosol | 1.17.1.4 | 68_38 or 130_9 or 137_9 or 112_67 or 112_68 or 112_69 or 112_26 or 110_95 or 130_8 or 137_10 | -
purine nucleoside phosphorylase | Orthophosphate + Xanthosine <-> Xanthine + alpha-D-Ribose1-phosphate | cytosol | 2.4.2.1 | 21_2 or 111_223 | -
nucleoside hydrolase | H2O + Xanthosine <-> D-Ribose + Xanthine | cytosol | 3.2.2.1 | - | -
nucleoside hydrolase | H2O + Adenosine <-> D-Ribose + Adenine | cytosol | 3.2.2.1 | - | -
nucleoside hydrolase | H2O + Guanosine <-> D-Ribose + Guanine | cytosol | 3.2.2.1 | - | -
nucleoside hydrolase | H2O + Inosine <-> D-Ribose + Hypoxanthine | cytosol | 3.2.2.1 | - | -
purine nucleoside phosphorylase | Orthophosphate + Inosine <-> Hypoxanthine + alpha-D-Ribose1-phosphate | cytosol | 2.4.2.1 | 21_2 or 111_223 | -
purine nucleoside phosphorylase | Orthophosphate + Deoxyinosine <-> Hypoxanthine + 2-Deoxy-D-ribose1-phosphate | cytosol | 2.4.2.1 | 21_2 or 111_223 | -
purine nucleoside phosphorylase | Orthophosphate + Deoxyguanosine <-> Guanine + 2-Deoxy-D-ribose1-phosphate | cytosol | 2.4.2.1 | 21_2 or 111_223 | -
purine nucleoside phosphorylase | Orthophosphate + Guanosine <-> Guanine + alpha-D-Ribose1-phosphate | cytosol | 2.4.2.1 | 21_2 or 111_223 | -
guanine deaminase | H2O + H + Guanine -> NH3 + Xanthine | cytosol | 3.5.4.3 | 110_53 | -
purine nucleoside phosphorylase | Orthophosphate + Adenosine <-> Adenine + alpha-D-Ribose1-phosphate | cytosol | 2.4.2.1 | 21_2 or 111_223 | -
purine nucleoside phosphorylase | Orthophosphate + Deoxyadenosine <-> Adenine + 2-Deoxy-D-ribose1-phosphate | cytosol | 2.4.2.1 | 21_2 or 111_223 | -
adenine deaminase | H2O + H + Adenine -> NH3 + Hypoxanthine | cytosol | 3.5.4.2 | 127_45 or 67_45 | -
5-nucleotidase | H2O + GMP -> Orthophosphate + Guanosine | cytosol | 3.1.3.5 | 73_105 or 111_178 or 68_13 or 113_143 | -
guanylate kinase | ATP + GMP <-> ADP + GDP | cytosol | 2.7.4.8 | 16_19 or 17_2 | -
phosphoribosylaminoimidazole synthetase | ATP + 2-(Formamido)-N1-(5'-phosphoribosyl)acetamidine -> ADP + Orthophosphate + 2 H + Aminoimidazoleribotide | cytosol | 6.3.3.1 | 12_31 or 12_32 or 68_1 or 110_5 | -
phosphoribosylaminoimidazole carboxylase | ATP + HCO3- + Aminoimidazoleribotide -> ADP + Orthophosphate + H + 5-Carboxyamino-1-(5-phospho-D-ribosyl)imidazole | cytosol | 6.3.4.18 | 70_7 | -
N5-carboxyaminoimidazole ribonucleotide mutase | 5-Carboxyamino-1-(5-phospho-D-ribosyl)imidazole <-> 1-(5-Phospho-D-ribosyl)-5-amino-4-imidazolecarboxylate | cytosol | 5.4.99.18 | 70_8 | -
phosphoribosylaminoimidazole-succinocarboxamide synthase | ATP + L-Aspartate + 1-(5-Phospho-D-ribosyl)-5-amino-4-imidazolecarboxylate <-> ADP + Orthophosphate + H + 1-(5'-Phosphoribosyl)-5-amino-4-(N-succinocarboxamide)-imidazole | cytosol | 6.3.2.6 | 128_11 or 11_31 or 70_7 or 152_4 or 70_8 | -
adenylosuccinate lyase | 1-(5'-Phosphoribosyl)-5-amino-4-(N-succinocarboxamide)-imidazole <-> Fumarate + 1-(5'-Phosphoribosyl)-5-amino-4-imidazolecarboxamide | cytosol | 4.3.2.2 | 17_34 or 11_20 or 98_7 | -
adenylosuccinate lyase | N6-(1,2-Dicarboxyethyl)-AMP <-> AMP + Fumarate | cytosol | 4.3.2.2 | 17_34 or 11_20 or 98_7 | -
5-nucleotidase | H2O + AMP -> Orthophosphate + Adenosine | cytosol | 3.1.3.5 | 73_105 or 111_178 or 68_13 or 113_143 | -
adenosine deaminase | H2O + H + Adenosine -> NH3 + Inosine | cytosol | 3.5.4.4 | 7_8 | -
5-nucleotidase | H2O + dAMP -> Orthophosphate + Deoxyadenosine | cytosol | 3.1.3.5 | 73_105 or 111_178 or 68_13 or 113_143 | -
adenosine deaminase | H2O + H + Deoxyadenosine -> NH3 + Deoxyinosine | cytosol | 3.5.4.4 | 7_8 | -
nucleoside diphosphate kinase | ATP + GDP <-> ADP + GTP | cytosol | 2.7.4.6 | 150_2 or 38_19 or 129_66 | -
nucleoside diphosphate kinase | ATP + IDP <-> ADP + ITP | cytosol | 2.7.4.6 | 150_2 or 38_19 or 129_66 | -
nucleoside triphosphate pyrophosphohydrolase | H2O + ITP -> Diphosphate + H + IMP | cytosol | 3.6.1.19 | - | -
5-nucleotidase | H2O + IMP -> Orthophosphate + Inosine | cytosol | 3.1.3.5 | 73_105 or 111_178 or 68_13 or 113_143 | -
inosine-5-monophosphate dehydrogenase | H2O + NAD + IMP -> NADH + H + Xanthosine5'-phosphate | cytosol | 1.1.1.205 | 128_133 or 16_4 | -
5-nucleotidase | H2O + Xanthosine5'-phosphate -> Orthophosphate + Xanthosine | cytosol | 3.1.3.5 | 73_105 or 111_178 or 68_13 or 113_143 | -
adenylosuccinate synthetase | GTP + L-Aspartate + IMP -> Orthophosphate + GDP + 2 H + N6-(1,2-Dicarboxyethyl)-AMP | cytosol | 6.3.4.4 | 132_62 | -
nucleoside diphosphate kinase | ATP + dIDP <-> ADP + dITP | cytosol | 2.7.4.6 | 150_2 or 38_19 or 129_66 | -
nucleoside triphosphate pyrophosphohydrolase | H2O + dITP -> Diphosphate + H + 2'-Deoxyinosine5'-phosphate | cytosol | 3.6.1.19 | - | -
nucleoside triphosphate pyrophosphohydrolase | H2O + GTP -> Diphosphate + H + GMP | cytosol | 3.6.1.19 | - | -
nucleoside triphosphate pyrophosphohydrolase | H2O + XTP -> Diphosphate + H + Xanthosine5'-phosphate | cytosol | 3.6.1.19 | - | -
RelA/SpoT family protein | ATP + GTP -> AMP + H + Guanosine3'-diphosphate5'-triphosphate | cytosol | 2.7.6.5 | 39_11 | -
not defined | H2O + Guanosine3'-diphosphate5'-triphosphate -> Orthophosphate + H + Guanosine3',5'-bis(diphosphate) | cytosol | 3.6.1.40 | 67_21 or 128_31 | -
RelA/SpoT family protein | H2O + Guanosine3',5'-bis(diphosphate) -> Diphosphate + GDP | cytosol | 3.1.7.2 | 39_11 | -
AMP nucleosidase | H2O + AMP -> D-Ribose5-phosphate + Adenine | cytosol | 3.2.2.4 | 82_14 | -
2,3-cyclic-nucleotide 2-phosphodiesterase | H2O + 2',3'-CyclicAMP <-> H + 3'-AMP | cytosol | 3.1.4.16 | 73_105 or 68_13 | -
stationary phase survival protein SurE | H2O + 3'-AMP -> Orthophosphate + Adenosine | cytosol | 3.6.1.6 | - | -
2,3-cyclic-nucleotide 2-phosphodiesterase | H2O + 2',3'-CyclicGMP <-> H + 3'-GMP | cytosol | 3.1.4.16 | 73_105 or 68_13 | -
stationary phase survival protein SurE | H2O + 3'-GMP -> Orthophosphate + Guanosine | cytosol | 3.6.1.6 | - | -
Guanosine 3'-phosphate phosphohydrolase | H2O + 3'-GMP -> Orthophosphate + Guanosine | cytosol | 3.6.1.6 | - | -
adenylate kinase | ATP + AMP -> 2 ADP | cytosol | 2.7.4.3 | 107_27 or 113_96 or 88_25 or 70_33 or 38_19 or 129_66 or 128_112 | -
adenylate kinase | ATP + dAMP <-> ADP + dADP | cytosol | 2.7.4.3 | 107_27 or 113_96 or 88_25 or 70_33 or 38_19 or 129_66 or 128_112 | -
pyruvate kinase | Phosphoenolpyruvate + H + dADP -> Pyruvate + dATP | cytosol | 2.7.1.40 | 129_35 or 103_5 or 110_6 | -
nucleoside diphosphate kinase | ATP + dADP <-> ADP + dATP | cytosol | 2.7.4.6 | 150_2 or 38_19 or 129_66 | -
ribonucleotide-diphosphate reductase | H2O + Thioredoxindisulfide + dADP <-> ADP + Thioredoxin | cytosol | 1.17.4.1 | 73_47 or 110_104 or 130_1 or 111_224 | -
ribonucleotide-diphosphate reductase | H2O + Thioredoxindisulfide + dGDP <-> GDP + Thioredoxin | cytosol | 1.17.4.1 | 73_47 or 110_104 or 130_1 or 111_224 | -
putative deoxyribonucleotide triphosphate pyrophosphatase | H2O + ATP -> ADP + Orthophosphate + H | cytosol | 3.6.1.15 | - | -
Allantoate amidinohydrolase | H2O + Allantoate <-> Urea + (-)-Ureidoglycolate | cytosol | 3.5.3.4 | - | -
urease | H2O + 2 H + Urea -> CO2 + 2 NH3 | cytosol | 3.5.1.5 | 115_53 or 115_49 or 115_50 | -
ureidoglycolate hydrolase | H2O + 2 H + (-)-Ureidoglycolate -> CO2 + 2 NH3 + Glyoxylate | cytosol | 3.5.3.19 | - | -
ATP:sulfate adenylyltransferase | ATP + Sulfate + H <-> Diphosphate + Adenylylsulfate | cytosol | 2.7.7.4 | 111_17 | -
pyruvate kinase | Phosphoenolpyruvate + H + dGDP -> Pyruvate + dGTP | cytosol | 2.7.1.40 | 129_35 or 103_5 or 110_6 | -
nucleoside diphosphate kinase | ATP + dGDP <-> ADP + dGTP | cytosol | 2.7.4.6 | 150_2 or 38_19 or 129_66 | -
nucleoside triphosphate pyrophosphohydrolase | H2O + dGTP -> Diphosphate + H + dGMP | cytosol | 3.6.1.19 | - | -
5-nucleotidase | H2O + dGMP -> Orthophosphate + Deoxyguanosine | cytosol | 3.1.3.5 | 73_105 or 111_178 or 68_13 or 113_143 | -
deoxyguanosinetriphosphate triphosphohydrolase-like protein | H2O + dGTP <-> Deoxyguanosine + Triphosphate | cytosol | 3.1.5.1 | 111_65 | -
guanylate kinase | ATP + dGMP <-> ADP + dGDP | cytosol | 2.7.4.8 | 16_19 or 17_2 | -

Genes: 115_53, 115_49, 115_50, 129_35, 103_5, 110_6, 68_38, 130_9, 137_9, 112_67, 112_68, 112_69, 112_26, 110_95, 130_8, 137_10, 111_222, 118_21, 130_45, 12_31, 110_5, 12_32, 68_1, 67_7, 148_18, 74_35, 17_10, 74_36, 11_30, 112_46, 83_35, 11_29, 111_155, 87_55, 70_7, 70_8, 128_11, 11_31, 152_4, 17_34, 11_20, 98_7, 105_4, 41_11, 127_16, 102_7, 73_105, 111_178, 68_13, 113_143, 21_2, 111_223, 128_46, 73_58, 128_133, 16_4, 150_2, 38_19, 129_66, 133_67, 88_38, 111_106, 133_58, 132_52, 110_33, 86_13, 41_18, 110_53, 16_19, 17_2, 73_47, 110_104, 130_1, 111_224, 111_65, 39_11, 132_62, 7_8, 82_14, 127_45, 67_45, 107_27, 113_96, 88_25, 70_33, 128_112, 115_3, 125_3, 137_13, 125_4, 67_21, 128_31, 111_17